# Protein export - Bacillus cereus E33L
KEGG pathway bcz03060
Organism: Bacillus cereus E33L (Prokaryotes > Bacteria > Bacilli > Bacillus)
The steps and any description are KEGG's general ones. This genome's genes are matched to them by orthology.
Class: Genetic Information Processing > Folding, sorting and degradation

Genes
secY (BCE33L0124): preprotein translocase, secY subunit [K03076]
secY (BCE33L2469): preprotein translocase, SecY subunit [K03076]
secE (BCE33L0089.1): preprotein translocase secE subunit [K03073]
secG (BCE33L4820): probable protein-export membrane protein [K03075]
secDF (BCE33L4155): protein-export membrane protein, subunit [K12257]
and: subunit F [K12257]
BCE33L4160: preprotein translocase, subunit YajC [K03210]
spoIIIJ (BCE33L4746): probable stage III sporulation protein J [K03217]
spoIIIJ (BCE33L5183): stage III sporulation protein J [K03217]
secA (BCE33L0786): preprotein translocase subunit SecA [K03070; EC 7.4.2.8]
secA (BCE33L4883): preprotein translocase, SecA subunit [K03070; EC 7.4.2.8]
ftsY (BCE33L3604): signal recognition particle protein [K03106; EC 3.6.5.4]
ftsY (BCE33L3606): recognition particle-docking protein [K03110]
arsA (BCE33L0288): arsenite-transporting ATPase [K01551; EC 7.3.2.7, 7.3.-.-]
tatA (BCE33L2026): sec-independent protein translocase protein [K03116]
tatC (BCE33L2027): sec-independent protein translocase [K03118]
sipS (BCE33L0388): signal peptidase I [K03100; EC 3.4.21.89]
sipT (BCE33L1037): signal peptidase I [K03100; EC 3.4.21.89]
sipP (BCE33L2801): signal peptidase I [K03100; EC 3.4.21.89]
sipU (BCE33L2812): signal peptidase I [K03100; EC 3.4.21.89]
sipS (BCE33L3598): signal peptidase I S [K03100; EC 3.4.21.89]
lepB (pE33L466_0206): signal peptidase I [K03100; EC 3.4.21.89]
lspA (BCE33L3652): lipoprotein signal peptidase (signal peptidase II) [K03101; EC 3.4.23.36]
sigW (BCE33L1172): signal peptidase I [K13280; EC 3.4.21.89]
